output_orthofinder_from_UTI89 (PaulineGHG/aucomana): 4-amino-2-methyl-5-diphosphomethylpyrimidine biosynthesis II
Organism: an organism or community that the file does not name
5 reactions and 5 genes.

reaction | equation | compartment | EC | gene rule | PMID
pyridoxamine kinase | ATP + pyridoxine -> H+ + ADP + pyridoxine 5'-phosphate | cytosol | - | (LF82_1610) or (LF82_1609) | -
pyridoxamine 5'-phosphate oxidase | dioxygen + pyridoxine 5'-phosphate -> hydrogen peroxide + pyridoxal 5'-phosphate | cytosol | - | LF82_1607 | -
amidophosphoribosyltransferase = PRPP amidotransferase | 5-phospho-β-D-ribosylamine + L-glutamate + diphosphate <-> 5-phospho-α-D-ribose 1-diphosphate + L-glutamine + H2O | cytosol | - | LF82_1778 | -
pyridoxamine kinase | pyridoxal + ATP -> pyridoxal 5'-phosphate + H+ + ADP | cytosol | - | (LF82_1610) or (LF82_1609) | -
phosphomethylpyrimidine kinase | 4-amino-2-methyl-5-(phosphooxymethyl)pyrimidine + ATP -> 4-amino-2-methyl-5-(diphosphooxymethyl)pyrimidine + ADP | cytosol | - | LF82_2247 | -

Genes: LF82_1610, LF82_1609, LF82_1607, LF82_1778, LF82_2247